One subsystem of 2015_08_27_model (marichards/methanococcus), a genome-scale metabolic model of an organism or community that the file does not name: 12 reactions and 12 genes.

- H2O + IMP ⇌ FAICAR in the cytosol. IMP 1,2-hydrolase (decyclizing) (EC 3.5.4.10), encoded by mmp1373 or mmp1310.
- AICAR + 5-Formyl-H4MPT ⇌ H4MPT + FAICAR in the cytosol. Formyl-H4MPT AICAR Formyltransferase, no gene assigned.
- Adenylosuccinate ⇌ Fumarate + AMP in the cytosol. N6-(1,2-Dicarboxyethyl)AMP AMP-lyase (EC 4.3.2.2), encoded by mmp0971.
- SAICAR ⇌ Fumarate + AICAR in the cytosol. 1-(5'-Phosphoribosyl)-5-amino-4-(N-succinocarboxamide)-imidazole (EC 4.3.2.2), encoded by mmp0971.
- H2O + L-Glutamine + PRPP → PPi + L-Glutamate + 5-Phosphoribosylamine in the cytosol. 5-Phosphoribosylamine:pyrophosphate phosphoribosyltransferase (EC 2.4.2.14), encoded by mmp1146.
- ATP + Glycine + 5-Phosphoribosylamine → H + Phosphate + ADP + GAR in the cytosol. 5-Phospho-D-ribosylamine:glycine ligase (ADP-forming) (EC 6.3.4.13), encoded by mmp0392.
- Formate + ATP + GAR → H + Phosphate + ADP + N-Formyl-GAR in the cytosol. glycinamide ribonucleotide transformylase (EC 2.1.2.-), encoded by mmp0123.
- H2O + ATP + L-Glutamine + N-Formyl-GAR → H + Phosphate + ADP + 5'-Phosphoribosylformylglycinamidine + L-Glutamate in the cytosol. 5'-Phosphoribosylformylglycinamide:L-glutamine amido-ligase (EC 6.3.5.3), encoded by mmp0178 or mmp0179.
- ATP + 5'-Phosphoribosylformylglycinamidine ⇌ H + Phosphate + ADP + AIR in the cytosol. 2-(Formamido)-N1-(5-phosphoribosyl)acetamidine cyclo-ligase (EC 6.3.3.1), encoded by mmp1254 or mmp0882.
- ATP + AIR + H2CO3 → H + Phosphate + 5'-Phosphoribosyl-4-carboxy-5-aminoimidazole + ADP in the cytosol. NCAIR synthetase and NCAIR mutase, encoded by mmp0282.
- 5'-Phosphoribosyl-4-carboxy-5-aminoimidazole + ATP + L-Aspartate ⇌ 2 H + Phosphate + ADP + SAICAR in the cytosol. 1-(5-Phosphoribosyl)-5-amino-4-carboxyimidazole:L-aspartate ligase (EC 6.3.2.6), encoded by mmp0540.
- H + 5'-Phosphoribosyl-4-carboxy-5-aminoimidazole → CO2 + AIR in the cytosol. 1-(5-Phospho-D-ribosyl)-5-amino-4-imidazolecarboxylate carboxy-lyase (EC 4.1.1.21), encoded by mmp0282.

Subsystem: De Novo Purine Biosynthesis